One subsystem of Liners_draftGEM_v4 (V-Varga/Vaginomics__GEMs_MCMM), a genome-scale metabolic model of an organism or community that the file does not name: 17 reactions and 24 genes.

reaction | equation | compartment | EC | gene rule | PMID
D Ribose 1 5 phosphomutase | alpha D Ribose 1 phosphate ⇌ D Ribose 5 phosphate | system | 5.4.2.2, 5.4.2.7 | GYK47_00225 or Liners_WP_164785878.1 | -
ATP D ribose 5 phosphate diphosphotransferase | ATP + D Ribose 5 phosphate ⇌ AMP + 5 Phospho alpha D ribose 1 diphosphate | system | 2.7.6.1 | GYK47_05680 or GYK47_05990 or Liners_WP_006729342.1 or Liners_WP_006730486.1 | -
D ribose 5 phosphate aldose ketose isomerase | D Ribose 5 phosphate ⇌ D Ribulose 5 phosphate | system | 5.3.1.6 | GYK47_01285 or Liners_WP_006729151.1 | -
6 phospho D gluconate NADP 2 oxidoreductase decarboxylating | NADP + 6 Phospho D gluconate ⇌ NADPH + CO2 + H + D Ribulose 5 phosphate | system | 1.1.1.351, 1.1.1.44 | GYK47_05365 or Liners_WP_164785989.1 | -
D Ribulose 5 phosphate 3 epimerase | D Ribulose 5 phosphate ⇌ D Xylulose 5 phosphate | system | 5.1.3.1 | GYK47_01195 or Liners_WP_006732291.1 | -
D xylulose 5 phosphate D glyceraldehyde 3 phosphate lyase adding phosphate acetyl phosphate forming | Orthophosphate + D Xylulose 5 phosphate ⇌ H2O + D Glyceraldehyde 3 phosphate + Acetyl_phosphate | system | 4.1.2.9 | Liners_WP_006731347.1 | -
beta D fructose 1 6 bisphosphate D glyceraldehyde 3 phosphate lyase glycerone phosphate forming | beta D Fructose 1 6 bisphosphate ⇌ Glycerone_phosphate + D Glyceraldehyde 3 phosphate | system | 4.1.2.13 | GYK47_04315 or Liners_WP_006728980.1 | -
6 phospho D gluconate NAD 2 oxidoreductase decarboxylating | NAD + 6 Phospho D gluconate ⇌ NADH + CO2 + H + D Ribulose 5 phosphate | system | 1.1.1.343, 1.1.1.351 | GYK47_05365 or Liners_WP_164785989.1 | -
ATP D ribose 5 phosphotransferase | ATP + D_Ribose ⇌ ADP + D Ribose 5 phosphate | system | 2.7.1.15 | Liners_WP_102878014.1 | -
alpha D Glucose 6 phosphate ketol isomerase | alpha D Glucose 6 phosphate ⇌ beta D Glucose 6 phosphate | system | 5.1.3.15, 5.3.1.9 | GYK47_00895 or Liners_WP_006731908.1 | -
beta D glucose 6 phosphate NADP 1 oxoreductase | NADP + beta D Glucose 6 phosphate ⇌ NADPH + H + D Glucono 1 5 lactone 6 phosphate | system | 1.1.1.363, 1.1.1.49 | GYK47_03795 or Liners_WP_006735519.1 | -
6 Phospho D glucono 1 5 lactone lactonohydrolase | H2O + D Glucono 1 5 lactone 6 phosphate ⇌ 6 Phospho D gluconate | system | 3.1.1.31 | GYK47_00105 or Liners_WP_164785883.1 | -
beta D glucose 6 phosphate NAD 1 oxidoreductase | NAD + beta D Glucose 6 phosphate ⇌ NADH + H + D Glucono 1 5 lactone 6 phosphate | system | 1.1.1.363, 1.1.1.388 | GYK47_03795 or Liners_WP_006735519.1 | -
alpha D Glucose 6 phosphate ketol isomerase | alpha D Glucose 6 phosphate ⇌ beta D Fructose 6 phosphate | system | 5.3.1.9 | GYK47_00895 or Liners_WP_006731908.1 | -
ATP D fructose 6 phosphate 1 phosphotransferase | ATP + beta D Fructose 6 phosphate ⇌ ADP + beta D Fructose 1 6 bisphosphate | system | 2.7.1.11 | GYK47_02250 or Liners_WP_006730888.1 | -
diphosphate beta D fructose 6 phosphate 1 phosphotransferase | Diphosphate + beta D Fructose 6 phosphate ⇌ Orthophosphate + beta D Fructose 1 6 bisphosphate | system | 2.7.1.90 | Liners_WP_006730888.1 | -
ATP 2 deoxy D ribose 5 phosphotransferase | ADP + 2 Deoxy D ribose 5 phosphate ⇌ ATP + Deoxyribose | system | 2.7.1.15, 2.7.1.229 | Liners_WP_102878014.1 | -

Genes: GYK47_05680, GYK47_05990, Liners_WP_006729342.1, Liners_WP_006730486.1, GYK47_01285, Liners_WP_006729151.1, GYK47_00225, Liners_WP_164785878.1, GYK47_04315, Liners_WP_006728980.1, GYK47_05365, Liners_WP_164785989.1, GYK47_01195, Liners_WP_006732291.1, GYK47_00105, Liners_WP_164785883.1, GYK47_03795, Liners_WP_006735519.1, GYK47_00895, Liners_WP_006731908.1, GYK47_02250, Liners_WP_006730888.1, Liners_WP_102878014.1, Liners_WP_006731347.1

Subsystem: Pentose phosphate pathway